Fatty acid elongation in Escherichia coli O150:H5 (strain SE15)
Subsystem of Path2Models BMID000000142233, a genome-scale metabolic model of Escherichia coli O150:H5 (strain SE15). It holds 20 reactions and 11 genes.
The model assigns no subsystems; reactions are grouped by the KEGG pathway of their KEGG reaction, so a group may be only a fragment of its pathway. Arrows are two-way because the pipeline did not curate directions.

1. butanoyl-CoA:acetyl-CoA C-butanoyltransferase, EC 2.3.1.155, 2.3.1.16, 2.3.1.9
   CoA + 3-oxohexanoyl-CoA <-> acetyl-CoA(4-) + butanoyl-CoA  (intracellular)
   Genes: ECSF_2106 or ECSF_2659
   KEGG R01177

2. (S)-hydroxyhexanoyl-CoA:NAD+ oxidoreductase, EC 1.1.1.211, 1.1.1.35
   H(+) + NADH(2-) + 3-oxohexanoyl-CoA <-> (S)-3-hydroxyhexanoyl-CoA + NAD(+)  (intracellular)
   Genes: ECSF_2217 or ECSF_3703
   KEGG R04748

3. (S)-Hydroxyhexanoyl-CoA hydro-lyase, EC 4.2.1.-, 4.2.1.17, 4.2.1.74
   H2O + trans-hex-2-enoyl-CoA <-> (S)-3-hydroxyhexanoyl-CoA  (intracellular)
   Genes: ECSF_2217 or ECSF_3703
   KEGG R04749

4. (S)-hydroxyoctanoyl-CoA:NAD+ oxidoreductase, EC 1.1.1.211, 1.1.1.35
   H(+) + NADH(2-) + 3-oxooctanoyl-CoA <-> (S)-3-hydroxyoctanoyl-CoA + NAD(+)  (intracellular)
   Genes: ECSF_2217 or ECSF_3703
   KEGG R04745

5. (S)-Hydroxyoctanoyl-CoA hydro-lyase, EC 4.2.1.17, 4.2.1.74
   H2O + trans-oct-2-enoyl-CoA <-> (S)-3-hydroxyoctanoyl-CoA  (intracellular)
   Genes: ECSF_2217 or ECSF_3703
   KEGG R04746

6. (S)-hydroxydecanoyl-CoA:NAD+ oxidoreductase, EC 1.1.1.211, 1.1.1.35
   H(+) + NADH(2-) + 3-oxodecanoyl-CoA <-> (S)-3-hydroxydecanoyl-CoA + NAD(+)  (intracellular)
   Genes: ECSF_2217 or ECSF_3703
   KEGG R04743

7. (S)-Hydroxydecanoyl-CoA hydro-lyase, EC 4.2.1.17, 4.2.1.74
   H2O + trans-dec-2-enoyl-CoA <-> (S)-3-hydroxydecanoyl-CoA  (intracellular)
   Genes: ECSF_2217 or ECSF_3703 or MetaCyc_GIA0_4006_MONOMER
   KEGG R04744

8. (S)-3-hydroxydodecanoyl-CoA:NAD+ oxidoreductase, EC 1.1.1.211, 1.1.1.35
   H(+) + NADH(2-) + 3-oxolauroyl-CoA <-> (S)-3-hydroxylauroyl-CoA + NAD(+)  (intracellular)
   Genes: ECSF_2217 or ECSF_3703
   KEGG R04741

9. (S)-3-Hydroxydodecanoyl-CoA hydro-lyase, EC 4.2.1.17, 4.2.1.74
   H2O + trans-dodec-2-enoyl-CoA(4-) <-> (S)-3-hydroxylauroyl-CoA  (intracellular)
   Genes: ECSF_2217 or ECSF_3703
   KEGG R04170

10. (S)-3-Hydroxytetradecanoyl-CoA:NAD+ oxidoreductase, EC 1.1.1.211, 1.1.1.35
   H(+) + NADH(2-) + 3-oxotetradecanoyl-CoA <-> (S)-3-hydroxytetradecanoyl-CoA + NAD(+)  (intracellular)
   Genes: ECSF_2217 or ECSF_3703
   KEGG R04739

11. (S)-3-Hydroxytetradecanoyl-CoA hydro-lyase, EC 4.2.1.17, 4.2.1.74
   H2O + trans-tetradec-2-enoyl-CoA <-> (S)-3-hydroxytetradecanoyl-CoA  (intracellular)
   Genes: ECSF_2217 or ECSF_3703
   KEGG R04740

12. (S)-3-Hydroxyhexadecanoyl-CoA:NAD+ oxidoreductase, EC 1.1.1.211, 1.1.1.35
   H(+) + NADH(2-) + 3-oxopalmitoyl-CoA(4-) <-> NAD(+) + (S)-3-hydroxypalmitoyl-CoA  (intracellular)
   Genes: ECSF_2217 or ECSF_3703
   KEGG R04737

13. (S)-3-Hydroxyhexadecanoyl-CoA hydro-lyase, EC 4.2.1.17, 4.2.1.74
   H2O + (E)-hexadec-2-enoyl-CoA <-> (S)-3-hydroxypalmitoyl-CoA  (intracellular)
   Genes: ECSF_2217 or ECSF_3703
   KEGG R04738

14. hexadecanoyl-CoA:NADP+ trans-2-oxidoreductase, EC 1.3.1.38, 1.3.1.8
   H(+) + (E)-hexadec-2-enoyl-CoA + NADPH <-> NADP(+) + palmitoyl-CoA  (intracellular)
   Genes: ECSF_0228
   KEGG R01278

15. trans-Tetradec-2-enoyl-CoA reductase, EC 1.3.1.38, 1.3.1.8
   H(+) + NADPH + trans-tetradec-2-enoyl-CoA <-> myristoyl-CoA(4-) + NADP(+)  (intracellular)
   Genes: ECSF_0228
   KEGG R03989

16. trans-Dodec-2-enoyl-CoA reductase, EC 1.3.1.38, 1.3.1.8
   H(+) + NADPH + trans-dodec-2-enoyl-CoA(4-) <-> lauroyl-CoA(4-) + NADP(+)  (intracellular)
   Genes: ECSF_0228
   KEGG R03856

17. trans-Dec-2-enoyl-CoA reductase, EC 1.3.1.38, 1.3.1.8
   H(+) + trans-dec-2-enoyl-CoA + NADPH <-> decanoyl-CoA + NADP(+)  (intracellular)
   Genes: ECSF_0228
   KEGG R04753

18. trans-Oct-2-enoyl-CoA reductase, EC 1.3.1.38, 1.3.1.8
   H(+) + NADPH + trans-oct-2-enoyl-CoA <-> octanoyl-CoA(4-) + NADP(+)  (intracellular)
   Genes: ECSF_0228
   KEGG R03776

19. trans-Hex-2-enoyl-CoA reductase, EC 1.3.1.38, 1.3.1.8
   H(+) + NADPH + trans-hex-2-enoyl-CoA <-> NADP(+) + hexanoyl-CoA  (intracellular)
   Genes: ECSF_0228
   KEGG R06985

20. Palmitoyl-CoA hydrolase, EC 3.1.2.2, 3.1.2.22
   H2O + palmitoyl-CoA <-> H(+) + palmitate + CoA  (intracellular)
   Genes: ECSF_1234 or ECSF_0413 or ECSF_0459 or ECSF_1661 or MetaCyc_GIA0_1262_MONOMER
   KEGG R01274